A KEGG organism pathway
Organism: Paraburkholderia sp. 22B1P (Prokaryotes > Bacteria > Betaproteobacteria > Paraburkholderia)
Projected from a reference pathway through KEGG orthologs, so not all of it need apply to this organism.
Only part of this genome's gene assignments is listed here.

Reactions:
Homogentisate => 4-Maleylacetoacetate. Homogentisate + Oxygen <=> 4-Maleylacetoacetate (R02519, EC 1.13.11.5). Catalysed by homogentisate 1,2-dioxygenase: hmgA (PBP221_26060).
4-Maleylacetoacetate <=> 4-Fumarylacetoacetate (R03181, EC 5.2.1.2). Catalysed by maleylacetoacetate isomerase: maiA (PBP221_03210).
4-Fumarylacetoacetate => Fumarate + Acetoacetate. Acetoacetate + Fumarate <=> 4-Fumarylacetoacetate + H2O (R01364, EC 3.7.1.2). Catalysed by fumarylacetoacetase: fahA (PBP221_26050), fahA (PBP221_57370), fahA (PBP221_64000), fahA (PBP221_67130); fumarylacetoacetate (FAA) hydrolase: PBP221_02310.
Lactoyl-CoA => (S)-Lactate. Lactoyl-CoA + Acetate <=> (S)-Lactate + Acetyl-CoA (R05508, EC 2.8.3.1). Catalysed by propionate CoA-transferase: PBP221_34990, PBP221_82190.
Acrylonitrile => Acrylamide. Acrylamide <=> Acrylonitrile + H2O (R05379, EC 4.2.1.84). Catalysed by nitrile hydratase subunit alpha: nthA (PBP221_40310), nthA (PBP221_55000), nthA (PBP221_57490); nitrile hydratase subunit beta: nthB (PBP221_40320), nthB (PBP221_54990), nthB (PBP221_57500).
Acrylamide => Acrylic acid. Acrylic acid + Ammonia <=> Acrylamide + H2O (R05551, EC 3.5.1.4). Catalysed by amidase: PBP221_01130, PBP221_15210, PBP221_41370, PBP221_45340, PBP221_64590, PBP221_66060, PBP221_70340, PBP221_76540, PBP221_76770.
Phenylacetaldehyde => Phenylacetic acid. Phenylacetaldehyde + NAD+ + H2O <=> Phenylacetic acid + NADH + H+ (R02536, EC 1.2.1.39). Catalysed by phenylacetaldehyde dehydrogenase: PBP221_37240, PBP221_52610.
Phenylacetonitrile => 2-Phenylacetamide. Phenylacetonitrile + H2O <=> 2-Phenylacetamide (R07854, EC 4.2.1.84). Catalysed by nitrile hydratase subunit alpha: nthA; nitrile hydratase subunit beta: nthB.
2-Phenylacetamide => Phenylacetic acid. 2-Phenylacetamide + H2O <=> Phenylacetic acid + Ammonia (R02540, EC 3.5.1.4). Catalysed by amidase: PBP221_01130, PBP221_15210, PBP221_41370, PBP221_45340, PBP221_64590, PBP221_66060, PBP221_70340, PBP221_76540, PBP221_76770.
Phenylacetonitrile => Phenylacetic acid. Phenylacetonitrile + 2 H2O <=> Phenylacetic acid + Ammonia (R07855, EC 3.5.5.1). Catalysed by nitrilase: PBP221_45040, PBP221_57770, PBP221_69070.

This pathway is Styrene degradation - Paraburkholderia sp. 22B1P.
KEGG pathway pazz00643
Class: Metabolism > Xenobiotics biodegradation and metabolism
